Staphylococcus_aureus_subsp._aureus_Mu50_SEED_model (yw595/SEED): Purine metabolism
Organism: Staphylococcus aureus subsp. aureus Mu50
66 reactions and 49 genes.
The model file names no subsystems; reactions are grouped by the subsystem or pathway that their identifiers have in BiGG, VMH, KEGG or MetaCyc, so a group may be only a fragment of its pathway.

1. Deoxyinosine:orthophosphate ribosyltransferase (rxn01985), EC 2.4.2.4
   Phosphate + H+ + Deoxyinosine <-> HYXN + deoxyribose-1-phosphate  (cytosol)
   Genes: (peg.2138) or (peg.136)

2. Inosine ribohydrolase (rxn01299), EC 3.2.2.1
   H2O + Inosine <-> D-Ribose + HYXN  (cytosol)
   Genes: peg.243

3. Adenosine ribohydrolase (rxn00927), EC 3.2.2.1
   H2O + Adenosine <-> D-Ribose + Adenine  (cytosol)
   Genes: peg.243

4. Guanosine ribohydrolase (rxn01226), EC 3.2.2.1
   H2O + Guanosine <-> D-Ribose + Guanine  (cytosol)
   Genes: peg.243

5. Xanthosine ribohydrolase (rxn01545), EC 3.2.2.1
   H2O + Xanthosine <-> D-Ribose + XAN  (cytosol)
   Genes: peg.243

6. Xanthosine:orthophosphate ribosyltransferase (rxn01649), EC 2.4.2.-, 2.4.2.1
   Phosphate + H+ + Xanthosine <-> XAN + Ribose 1-phosphate  (cytosol)
   Genes: (peg.2138) or (peg.136)

7. XMP:pyrophosphate phosphoribosyltransferase (rxn01544), EC 2.4.2.8
   PRPP + XAN -> PPi + XMP  (cytosol)
   Genes: (peg.510) or (peg.388)

8. Xanthosine-5'-phosphate:L-glutamine amido-ligase (AMP-forming) (rxn00917), EC 6.3.5.2
   H2O + ATP + L-Glutamine + XMP -> PPi + AMP + L-Glutamate + H+ + GMP  (cytosol)
   Genes: peg.391

9. NADH:guanosine-5'-phosphate oxidoreductase(deaminating) (rxn00837), EC 1.7.1.7
   NADPH + 2 H+ + GMP -> NADP + NH3 + IMP  (cytosol)
   Genes: peg.1337

10. IMP:NAD+ oxidoreductase (rxn00834), EC 1.1.1.205
   H2O + NAD + IMP <-> NADH + H+ + XMP  (cytosol)
   Genes: peg.390

11. Xanthosine 5'-phosphate phosphohydrolase (rxn01961), EC 3.1.3.5
   H2O + XMP -> Phosphate + H+ + Xanthosine  (cytosol)
   Genes: peg.23

12. IMP:L-aspartate ligase (GDP-forming) (rxn00838), EC 6.3.4.4
   GTP + L-Aspartate + IMP -> Phosphate + GDP + 2 H+ + Adenylosuccinate  (cytosol)
   Genes: peg.17

13. N6-(1,2-Dicarboxyethyl)AMP AMP-lyase (rxn00800), EC 4.3.2.2
   Adenylosuccinate <-> AMP + Fumarate  (cytosol)
   Genes: peg.1908

14. 1-(5'-Phosphoribosyl)-5-amino-4-(N-succinocarboxamide)-imidazole (rxn03136), EC 4.3.2.2
   SAICAR <-> Fumarate + AICAR  (cytosol)
   Genes: peg.1908

15. 10-Formyltetrahydrofolate:5'-phosphoribosyl-5-amino-4- (rxn03137), EC 2.1.2.3
   10-Formyltetrahydrofolate + AICAR <-> Tetrahydrofolate + FAICAR  (cytosol)
   Genes: peg.1073

16. 10-Formyltetrahydrofolate:5'-phosphoribosylglycinamide (rxn03004), EC 2.1.2.2
   10-Formyltetrahydrofolate + GAR <-> H+ + Tetrahydrofolate + N-Formyl-GAR  (cytosol)
   Genes: peg.1072

17. 5'-Phosphoribosylformylglycinamide:L-glutamine amido-ligase (rxn03084), EC 6.3.5.3
   H2O + ATP + L-Glutamine + N-Formyl-GAR -> ADP + Phosphate + L-Glutamate + H+ + 5'-Phosphoribosylformylglycinamidine  (cytosol)
   Genes: peg.1067 and peg.1068 and peg.1069

18. 2-(Formamido)-N1-(5-phosphoribosyl)acetamidine cyclo-ligase (rxn02937), EC 6.3.3.1
   ATP + 5'-Phosphoribosylformylglycinamidine <-> ADP + Phosphate + H+ + AIR  (cytosol)
   Genes: peg.1071

19. IMP 1,2-hydrolase (decyclizing) (rxn00832), EC 2.1.2.3, 3.5.4.10
   H2O + IMP <-> FAICAR  (cytosol)
   Genes: peg.1073

20. Inosine 5'-monophosphate phosphohydrolase (rxn00831), EC 3.1.3.5
   H2O + IMP -> Phosphate + H+ + Inosine  (cytosol)
   Genes: peg.23

21. inosine:orthophosphate ribosyltransferase (rxn01358), EC 2.4.2.15
   Phosphate + H+ + Inosine <-> HYXN + Ribose 1-phosphate  (cytosol)
   Genes: (peg.2138) or (peg.136)

22. IMP:pyrophosphate phosphoribosyltransferase (rxn00836), EC 2.4.2.8
   PRPP + HYXN -> PPi + IMP  (cytosol)
   Genes: peg.510

23. Adenosine:orthophosphate ribosyltransferase (rxn01138), EC 2.4.2.1
   Phosphate + H+ + Adenosine <-> Adenine + Ribose 1-phosphate  (cytosol)
   Genes: (peg.2138) or (peg.136)

24. AMP:pyrophosphate phosphoribosyltransferase (rxn00139), EC 2.4.2.8
   PRPP + Adenine -> PPi + AMP  (cytosol)
   Genes: peg.1635

25. Deoxyadenosine:orthophosphate ribosyltransferase (rxn01859), EC 2.4.2.4
   Phosphate + H+ + Deoxyadenosine <-> Adenine + deoxyribose-1-phosphate  (cytosol)
   Genes: (peg.2138) or (peg.136)

26. Deoxyguanosine:orthophosphate ribosyltransferase (rxn01446), EC 2.4.2.4
   Phosphate + H+ + Deoxyguanosine <-> Guanine + deoxyribose-1-phosphate  (cytosol)
   Genes: (peg.2138) or (peg.136)

27. GMP:pyrophosphate phosphoribosyltransferase (rxn00915), EC 2.4.2.7
   PRPP + Guanine -> PPi + GMP  (cytosol)
   Genes: peg.510

28. Guanosine 5'-monophosphate phosphohydrolase (rxn00913), EC 3.1.3.5
   H2O + GMP -> Phosphate + H+ + Guanosine  (cytosol)
   Genes: peg.23

29. guanosine:orthophosphate ribosyltransferase (rxn01548), EC 2.4.2.15
   Phosphate + H+ + Guanosine <-> Guanine + Ribose 1-phosphate  (cytosol)
   Genes: (peg.2138) or (peg.136)

30. ATP:(d)GMP phosphotransferase (rxn00239), EC 2.7.4.8
   ATP + GMP <-> ADP + GDP  (cytosol)
   Genes: peg.1209

31. ADPribose ribophosphohydrolase (rxn00775), EC 3.6.1.13
   H2O + ADPribose -> AMP + ribose-5-phosphate  (cytosol)
   Genes: peg.1499

32. ATP:nucleoside-diphosphate phosphatransferase (rxn00515), EC 2.7.4.6
   ATP + IDP <-> ADP + ITP  (cytosol)
   Genes: peg.1469

33. Inosine 5'-triphosphate pyrophosphohydrolase (rxn00514), EC 3.6.1.8
   H2O + ITP -> PPi + IMP  (cytosol)
   Genes: peg.505

34. 2',3'-Cyclic GMP 3'-nucleotidohydrolase (rxn03483), EC 3.1.4.16
   H2O + 2',3'-Cyclic GMP -> Gp  (cytosol)
   Genes: (peg.145) or (peg.1025)

35. Ribonucleotide reductase: GTP (rxn05234), EC 1.17.4.2
   GTP + trdrd -> H2O + dGTP + trdox  (cytosol)
   Genes: peg.2617

36. 2'-Deoxyguanosine 5'-triphosphate pyrophosphohydrolase (rxn01351), EC 3.6.1.19
   H2O + dGTP -> PPi + dGMP  (cytosol)
   Genes: peg.505

37. ATP:deoxyguanosine 5'-phosphotransferase (rxn01444), EC 2.7.1.113
   ATP + Deoxyguanosine <-> ADP + dGMP  (cytosol)
   Genes: (peg.556 and peg.557) or (peg.556 and peg.557)

38. 2'-Deoxyguanosine 5'-monophosphate phosphohydrolase (rxn01445), EC 3.1.3.5
   H2O + dGMP -> Phosphate + H+ + Deoxyguanosine  (cytosol)
   Genes: peg.23

39. ATP:(d)GMP phosphotransferase (rxn01509), EC 2.7.4.8
   ATP + dGMP <-> ADP + dGDP  (cytosol)
   Genes: peg.1209

40. ATP:nucleoside-diphosphate phosphatransferase (rxn01353), EC 2.7.4.6
   ATP + dGDP <-> ADP + dGTP  (cytosol)
   Genes: peg.1469

41. dGTP triphosphohydrolase (rxn01352), EC 3.1.5.1
   H2O + dGTP -> H+ + Deoxyguanosine + Triphosphate  (cytosol)
   Genes: peg.603

42. Ribonucleotide reductase: ATP (rxn05232), EC 1.17.4.2
   ATP + trdrd -> H2O + dATP + trdox  (cytosol)
   Genes: peg.2617

43. ATP:nucleoside-diphosphate phosphatransferase (rxn00839), EC 2.7.4.6
   ATP + dADP <-> ADP + dATP  (cytosol)
   Genes: peg.1469

44. XTP pyrophosphohydrolase (rxn01962), EC 3.6.1.19
   H2O + XTP -> PPi + XMP  (cytosol)
   Genes: peg.505

45. 5-Phosphoribosylamine:pyrophosphate phosphoribosyltransferase (rxn00790), EC 2.4.2.14
   H2O + L-Glutamine + PRPP -> PPi + L-Glutamate + 5-Phosphoribosylamine  (cytosol)
   Genes: peg.1070

46. 5-Phospho-D-ribosylamine:glycine ligase (ADP-forming) (rxn02895), EC 6.3.4.13
   ATP + Glycine + 5-Phosphoribosylamine -> ADP + Phosphate + H+ + GAR  (cytosol)
   Genes: peg.2820

47. ATP:AMP phosphotransferase (rxn00097), EC 2.7.4.3
   ATP + AMP <-> 2 ADP  (cytosol)
   Genes: peg.2229

48. 1-(5-Phospho-D-ribosyl)-5-amino-4-imidazolecarboxylate carboxy-lyase (rxn02938), EC 4.1.1.21
   H+ + 5'-Phosphoribosyl-4-carboxy-5-aminoimidazole -> CO2 + AIR  (cytosol)
   Genes: peg.1064 and peg.1065

49. 2'-Deoxyinosine-5'-triphosphate pyrophosphohydrolase (rxn02518), EC 3.6.1.19
   H2O + dITP -> PPi + dIMP  (cytosol)
   Genes: peg.505

50. Ribonucleotide reductase: GDP (rxn05233), EC 1.17.4.1
   GDP + trdrd -> H2O + dGDP + trdox  (cytosol)
   Genes: peg.2823 and peg.730 and peg.732

51. ATP pyrophosphate-lyase (cyclizing) (rxn00065), EC 4.6.1.1
   ATP -> PPi + cAMP  (cytosol)
   Genes: peg.1004

52. ATP:GTP 3'-pyrophosphotransferase (rxn00303), EC 2.7.6.5
   ATP + GTP <-> AMP + Guanosine 5'-triphosphate,3'-diphosphate  (cytosol)
   Genes: (peg.1634) or (peg.1006)

53. Ribonucleotide reductase: ADP (rxn05231), EC 1.17.4.1
   ADP + trdrd -> H2O + dADP + trdox  (cytosol)
   Genes: peg.2823 and peg.730 and peg.732

54. ATP:AMP phosphotransferase (rxn01127), EC 2.7.4.3
   ATP + dAMP <-> ADP + dADP  (cytosol)
   Genes: peg.2229

55. Guanosine 5'-triphosphate pyrophosphohydrolase (rxn00301), EC 3.6.1.8
   H2O + GTP -> PPi + GMP  (cytosol)
   Genes: peg.505

56. 2',3'-Cyclic AMP 3'-nucleotidohydrolase (rxn02521), EC 3.1.4.16
   H2O + 2',3'-Cyclic AMP -> 3'-AMP  (cytosol)
   Genes: (peg.145) or (peg.1025)

57. 1-(5-Phosphoribosyl)-5-amino-4-carboxyimidazole:L-aspartate ligase (rxn03147), EC 6.3.2.6
   ATP + L-Aspartate + 5'-Phosphoribosyl-4-carboxy-5-aminoimidazole -> ADP + Phosphate + 2 H+ + SAICAR  (cytosol)
   Genes: peg.1066

58. Adenosine 5'-monophosphate phosphohydrolase (rxn00132), EC 3.1.3.5
   H2O + AMP -> Phosphate + H+ + Adenosine  (cytosol)
   Genes: peg.23

59. ATP:nucleoside-diphosphate phosphatransferase (rxn00237), EC 2.7.4.6
   ATP + GDP <-> ADP + GTP  (cytosol)
   Genes: peg.1469

60. ATP:carbamate phosphotransferase (rxn00114), EC 2.7.2.2
   ATP + CO2 + NH3 <-> ADP + H+ + Carbamoylphosphate  (cytosol)
   Genes: (peg.2632) or (peg.1170)

61. Urea amidohydrolase (rxn00101), EC 3.5.1.5
   H2O + 2 H+ + Urea -> CO2 + 2 NH3  (cytosol)
   Genes: peg.2288 and peg.2289 and peg.2290 and peg.2291 and peg.2292 and peg.2293 and peg.2796

62. ATP phosphohydrolase (protein-secreting) (rxn00062), EC 3.6.1.3
   H2O + ATP -> ADP + Phosphate + H+  (cytosol)
   Genes: none (spontaneous)

63. rxn04457
   H+ + 5-Hydroxy-2-oxo-4-ureido-2,5-dihydro-1H-imidazole-5-carboxylate -> CO2 + (R)-Allantoin  (cytosol)
   Genes: none (spontaneous)

64. rxn04456, EC 4.1.1.-
   H+ + 5-Hydroxy-2-oxo-4-ureido-2,5-dihydro-1H-imidazole-5-carboxylate -> CO2 + Allantoin  (cytosol)
   Genes: none (spontaneous)

65. ATP:deoxyadenosine 5'-phosphotransferase (rxn01508), EC 2.7.1.76
   ATP + Deoxyadenosine <-> ADP + dAMP  (cytosol)
   Genes: (peg.556 and peg.557) or (peg.556 and peg.557)

66. 2'-Deoxyadenosine 5'-monophosphate phosphohydrolase (rxn01507), EC 3.1.3.5
   H2O + dAMP -> Phosphate + H+ + Deoxyadenosine  (cytosol)
   Genes: peg.23

Genes: peg.1067, peg.1068, peg.1069, peg.243, peg.2138, peg.136, peg.1499, peg.556, peg.557, peg.1469, peg.391, peg.145, peg.1025, peg.1908, peg.2617, peg.1071, peg.505, peg.1070, peg.390, peg.1337, peg.2229, peg.1073, peg.1064, peg.1065, peg.510, peg.1635, peg.2823, peg.730, peg.732, peg.17, peg.1004, peg.1634, peg.1006, peg.23, peg.1072, peg.603, peg.1209, peg.2820, peg.1066, peg.388, peg.2632, peg.1170, peg.2288, peg.2289, peg.2290, peg.2291, peg.2292, peg.2293, peg.2796